ecModel (SysBioChalmers/EnzymeConstrained_humanModels): Protein degradation (part 5 of 6)
Organism: Homo sapiens
326 reactions and 22 genes.

- 7.6313e-07 prot_P07858 [extracellular] + pmet_HMR_5284 [lysosome] => 133 ADP [lysosome] + 23 alanine [lysosome] + 17 arginine [lysosome] + 5 asparagine [lysosome] + 16 aspartate [lysosome] + 30 glutamate [lysosome] + 19 glutamine [lysosome] + 11 glycine [lysosome] + 6 histidine [lysosome] + 41 leucine [lysosome] + 22 lysine [lysosome] + 4 methionine [lysosome] + 8 phenylalanine [lysosome] + 133 Pi [lysosome] + 10 proline [lysosome] + 16 serine [lysosome] + 12 threonine [lysosome] + 5 tryptophan [lysosome] + 7 tyrosine [lysosome] + 15 valine [lysosome]. (No13), encoded by CTSB.
- 6.6677e-06 prot_O14773 [extracellular] + pmet_HMR_5284 [lysosome] => 133 ADP [lysosome] + 23 alanine [lysosome] + 17 arginine [lysosome] + 5 asparagine [lysosome] + 16 aspartate [lysosome] + 30 glutamate [lysosome] + 19 glutamine [lysosome] + 11 glycine [lysosome] + 6 histidine [lysosome] + 41 leucine [lysosome] + 22 lysine [lysosome] + 4 methionine [lysosome] + 8 phenylalanine [lysosome] + 133 Pi [lysosome] + 10 proline [lysosome] + 16 serine [lysosome] + 12 threonine [lysosome] + 5 tryptophan [lysosome] + 7 tyrosine [lysosome] + 15 valine [lysosome]. (No14), encoded by TPP1.
- 7.6313e-07 prot_P56202 [extracellular] + pmet_HMR_5284 [lysosome] => 133 ADP [lysosome] + 23 alanine [lysosome] + 17 arginine [lysosome] + 5 asparagine [lysosome] + 16 aspartate [lysosome] + 30 glutamate [lysosome] + 19 glutamine [lysosome] + 11 glycine [lysosome] + 6 histidine [lysosome] + 41 leucine [lysosome] + 22 lysine [lysosome] + 4 methionine [lysosome] + 8 phenylalanine [lysosome] + 133 Pi [lysosome] + 10 proline [lysosome] + 16 serine [lysosome] + 12 threonine [lysosome] + 5 tryptophan [lysosome] + 7 tyrosine [lysosome] + 15 valine [lysosome]. (No15), encoded by CTSW.
- 9.5785e-05 prot_Q9UBX1 [extracellular] + pmet_HMR_5284 [lysosome] => 133 ADP [lysosome] + 23 alanine [lysosome] + 17 arginine [lysosome] + 5 asparagine [lysosome] + 16 aspartate [lysosome] + 30 glutamate [lysosome] + 19 glutamine [lysosome] + 11 glycine [lysosome] + 6 histidine [lysosome] + 41 leucine [lysosome] + 22 lysine [lysosome] + 4 methionine [lysosome] + 8 phenylalanine [lysosome] + 133 Pi [lysosome] + 10 proline [lysosome] + 16 serine [lysosome] + 12 threonine [lysosome] + 5 tryptophan [lysosome] + 7 tyrosine [lysosome] + 15 valine [lysosome]. (No16), encoded by CTSF.
- 7.716e-07 prot_P14091 [extracellular] + pmet_HMR_5284 [lysosome] => 133 ADP [lysosome] + 23 alanine [lysosome] + 17 arginine [lysosome] + 5 asparagine [lysosome] + 16 aspartate [lysosome] + 30 glutamate [lysosome] + 19 glutamine [lysosome] + 11 glycine [lysosome] + 6 histidine [lysosome] + 41 leucine [lysosome] + 22 lysine [lysosome] + 4 methionine [lysosome] + 8 phenylalanine [lysosome] + 133 Pi [lysosome] + 10 proline [lysosome] + 16 serine [lysosome] + 12 threonine [lysosome] + 5 tryptophan [lysosome] + 7 tyrosine [lysosome] + 15 valine [lysosome]. (No17), encoded by CTSE.
- 7.6313e-07 prot_P43234 [extracellular] + pmet_HMR_5284 [lysosome] => 133 ADP [lysosome] + 23 alanine [lysosome] + 17 arginine [lysosome] + 5 asparagine [lysosome] + 16 aspartate [lysosome] + 30 glutamate [lysosome] + 19 glutamine [lysosome] + 11 glycine [lysosome] + 6 histidine [lysosome] + 41 leucine [lysosome] + 22 lysine [lysosome] + 4 methionine [lysosome] + 8 phenylalanine [lysosome] + 133 Pi [lysosome] + 10 proline [lysosome] + 16 serine [lysosome] + 12 threonine [lysosome] + 5 tryptophan [lysosome] + 7 tyrosine [lysosome] + 15 valine [lysosome]. (No18), encoded by CTSO.
- 142 ATP + 142 H2O + STAR => pmet_HMR_5285 in the lysosome. (arm), encoded by CTSA or CTSG or LGMN or CTSZ or CTSH or CTSC or CTSD or NAPSA or CTSL or CTSV or CTSK or CTSS or CTSB or TPP1 or CTSW or CTSF or CTSE or CTSO or ENSG00000263238.
- 1.5632e-07 prot_P10619 [extracellular] + pmet_HMR_5285 [lysosome] => 142 ADP [lysosome] + 21 alanine [lysosome] + 20 arginine [lysosome] + 11 asparagine [lysosome] + 10 aspartate [lysosome] + 5 cysteine [lysosome] + 22 glutamate [lysosome] + 17 glutamine [lysosome] + 21 glycine [lysosome] + 6 histidine [lysosome] + 10 isoleucine [lysosome] + 31 leucine [lysosome] + 19 lysine [lysosome] + 12 methionine [lysosome] + 6 phenylalanine [lysosome] + 142 Pi [lysosome] + 12 proline [lysosome] + 20 serine [lysosome] + 12 threonine [lysosome] + 5 tryptophan [lysosome] + 4 tyrosine [lysosome] + 21 valine [lysosome]. (No1), encoded by CTSA.
- 2.7778e-06 prot_P08311 [extracellular] + pmet_HMR_5285 [lysosome] => 142 ADP [lysosome] + 21 alanine [lysosome] + 20 arginine [lysosome] + 11 asparagine [lysosome] + 10 aspartate [lysosome] + 5 cysteine [lysosome] + 22 glutamate [lysosome] + 17 glutamine [lysosome] + 21 glycine [lysosome] + 6 histidine [lysosome] + 10 isoleucine [lysosome] + 31 leucine [lysosome] + 19 lysine [lysosome] + 12 methionine [lysosome] + 6 phenylalanine [lysosome] + 142 Pi [lysosome] + 12 proline [lysosome] + 20 serine [lysosome] + 12 threonine [lysosome] + 5 tryptophan [lysosome] + 4 tyrosine [lysosome] + 21 valine [lysosome]. (No2), encoded by CTSG.
- 6.0386e-06 prot_Q99538 [extracellular] + pmet_HMR_5285 [lysosome] => 142 ADP [lysosome] + 21 alanine [lysosome] + 20 arginine [lysosome] + 11 asparagine [lysosome] + 10 aspartate [lysosome] + 5 cysteine [lysosome] + 22 glutamate [lysosome] + 17 glutamine [lysosome] + 21 glycine [lysosome] + 6 histidine [lysosome] + 10 isoleucine [lysosome] + 31 leucine [lysosome] + 19 lysine [lysosome] + 12 methionine [lysosome] + 6 phenylalanine [lysosome] + 142 Pi [lysosome] + 12 proline [lysosome] + 20 serine [lysosome] + 12 threonine [lysosome] + 5 tryptophan [lysosome] + 4 tyrosine [lysosome] + 21 valine [lysosome]. (No3), encoded by LGMN.
- 4.5687e-05 prot_Q9UBR2 [extracellular] + pmet_HMR_5285 [lysosome] => 142 ADP [lysosome] + 21 alanine [lysosome] + 20 arginine [lysosome] + 11 asparagine [lysosome] + 10 aspartate [lysosome] + 5 cysteine [lysosome] + 22 glutamate [lysosome] + 17 glutamine [lysosome] + 21 glycine [lysosome] + 6 histidine [lysosome] + 10 isoleucine [lysosome] + 31 leucine [lysosome] + 19 lysine [lysosome] + 12 methionine [lysosome] + 6 phenylalanine [lysosome] + 142 Pi [lysosome] + 12 proline [lysosome] + 20 serine [lysosome] + 12 threonine [lysosome] + 5 tryptophan [lysosome] + 4 tyrosine [lysosome] + 21 valine [lysosome]. (No4), encoded by CTSZ.
- 0.00010979 prot_P09668 [extracellular] + pmet_HMR_5285 [lysosome] => 142 ADP [lysosome] + 21 alanine [lysosome] + 20 arginine [lysosome] + 11 asparagine [lysosome] + 10 aspartate [lysosome] + 5 cysteine [lysosome] + 22 glutamate [lysosome] + 17 glutamine [lysosome] + 21 glycine [lysosome] + 6 histidine [lysosome] + 10 isoleucine [lysosome] + 31 leucine [lysosome] + 19 lysine [lysosome] + 12 methionine [lysosome] + 6 phenylalanine [lysosome] + 142 Pi [lysosome] + 12 proline [lysosome] + 20 serine [lysosome] + 12 threonine [lysosome] + 5 tryptophan [lysosome] + 4 tyrosine [lysosome] + 21 valine [lysosome]. (No5), encoded by CTSH.
- 9.4805e-07 prot_P53634 [extracellular] + pmet_HMR_5285 [lysosome] => 142 ADP [lysosome] + 21 alanine [lysosome] + 20 arginine [lysosome] + 11 asparagine [lysosome] + 10 aspartate [lysosome] + 5 cysteine [lysosome] + 22 glutamate [lysosome] + 17 glutamine [lysosome] + 21 glycine [lysosome] + 6 histidine [lysosome] + 10 isoleucine [lysosome] + 31 leucine [lysosome] + 19 lysine [lysosome] + 12 methionine [lysosome] + 6 phenylalanine [lysosome] + 142 Pi [lysosome] + 12 proline [lysosome] + 20 serine [lysosome] + 12 threonine [lysosome] + 5 tryptophan [lysosome] + 4 tyrosine [lysosome] + 21 valine [lysosome]. (No6), encoded by CTSC.
- 8.8464e-06 prot_P07339 [extracellular] + pmet_HMR_5285 [lysosome] => 142 ADP [lysosome] + 21 alanine [lysosome] + 20 arginine [lysosome] + 11 asparagine [lysosome] + 10 aspartate [lysosome] + 5 cysteine [lysosome] + 22 glutamate [lysosome] + 17 glutamine [lysosome] + 21 glycine [lysosome] + 6 histidine [lysosome] + 10 isoleucine [lysosome] + 31 leucine [lysosome] + 19 lysine [lysosome] + 12 methionine [lysosome] + 6 phenylalanine [lysosome] + 142 Pi [lysosome] + 12 proline [lysosome] + 20 serine [lysosome] + 12 threonine [lysosome] + 5 tryptophan [lysosome] + 4 tyrosine [lysosome] + 21 valine [lysosome]. (No7), encoded by CTSD.
- 7.716e-07 prot_O96009 [extracellular] + pmet_HMR_5285 [lysosome] => 142 ADP [lysosome] + 21 alanine [lysosome] + 20 arginine [lysosome] + 11 asparagine [lysosome] + 10 aspartate [lysosome] + 5 cysteine [lysosome] + 22 glutamate [lysosome] + 17 glutamine [lysosome] + 21 glycine [lysosome] + 6 histidine [lysosome] + 10 isoleucine [lysosome] + 31 leucine [lysosome] + 19 lysine [lysosome] + 12 methionine [lysosome] + 6 phenylalanine [lysosome] + 142 Pi [lysosome] + 12 proline [lysosome] + 20 serine [lysosome] + 12 threonine [lysosome] + 5 tryptophan [lysosome] + 4 tyrosine [lysosome] + 21 valine [lysosome]. (No8), encoded by NAPSA.
- 5.5556e-06 prot_P07711 [extracellular] + pmet_HMR_5285 [lysosome] => 142 ADP [lysosome] + 21 alanine [lysosome] + 20 arginine [lysosome] + 11 asparagine [lysosome] + 10 aspartate [lysosome] + 5 cysteine [lysosome] + 22 glutamate [lysosome] + 17 glutamine [lysosome] + 21 glycine [lysosome] + 6 histidine [lysosome] + 10 isoleucine [lysosome] + 31 leucine [lysosome] + 19 lysine [lysosome] + 12 methionine [lysosome] + 6 phenylalanine [lysosome] + 142 Pi [lysosome] + 12 proline [lysosome] + 20 serine [lysosome] + 12 threonine [lysosome] + 5 tryptophan [lysosome] + 4 tyrosine [lysosome] + 21 valine [lysosome]. (No9), encoded by CTSL.
- 1.7806e-06 prot_O60911 [extracellular] + pmet_HMR_5285 [lysosome] => 142 ADP [lysosome] + 21 alanine [lysosome] + 20 arginine [lysosome] + 11 asparagine [lysosome] + 10 aspartate [lysosome] + 5 cysteine [lysosome] + 22 glutamate [lysosome] + 17 glutamine [lysosome] + 21 glycine [lysosome] + 6 histidine [lysosome] + 10 isoleucine [lysosome] + 31 leucine [lysosome] + 19 lysine [lysosome] + 12 methionine [lysosome] + 6 phenylalanine [lysosome] + 142 Pi [lysosome] + 12 proline [lysosome] + 20 serine [lysosome] + 12 threonine [lysosome] + 5 tryptophan [lysosome] + 4 tyrosine [lysosome] + 21 valine [lysosome]. (No10), encoded by CTSV.
- 3.0525e-06 prot_P43235 [extracellular] + pmet_HMR_5285 [lysosome] => 142 ADP [lysosome] + 21 alanine [lysosome] + 20 arginine [lysosome] + 11 asparagine [lysosome] + 10 aspartate [lysosome] + 5 cysteine [lysosome] + 22 glutamate [lysosome] + 17 glutamine [lysosome] + 21 glycine [lysosome] + 6 histidine [lysosome] + 10 isoleucine [lysosome] + 31 leucine [lysosome] + 19 lysine [lysosome] + 12 methionine [lysosome] + 6 phenylalanine [lysosome] + 142 Pi [lysosome] + 12 proline [lysosome] + 20 serine [lysosome] + 12 threonine [lysosome] + 5 tryptophan [lysosome] + 4 tyrosine [lysosome] + 21 valine [lysosome]. (No11), encoded by CTSK.
- 6.3131e-06 prot_P25774 [extracellular] + pmet_HMR_5285 [lysosome] => 142 ADP [lysosome] + 21 alanine [lysosome] + 20 arginine [lysosome] + 11 asparagine [lysosome] + 10 aspartate [lysosome] + 5 cysteine [lysosome] + 22 glutamate [lysosome] + 17 glutamine [lysosome] + 21 glycine [lysosome] + 6 histidine [lysosome] + 10 isoleucine [lysosome] + 31 leucine [lysosome] + 19 lysine [lysosome] + 12 methionine [lysosome] + 6 phenylalanine [lysosome] + 142 Pi [lysosome] + 12 proline [lysosome] + 20 serine [lysosome] + 12 threonine [lysosome] + 5 tryptophan [lysosome] + 4 tyrosine [lysosome] + 21 valine [lysosome]. (No12), encoded by CTSS.
- 7.6313e-07 prot_P07858 [extracellular] + pmet_HMR_5285 [lysosome] => 142 ADP [lysosome] + 21 alanine [lysosome] + 20 arginine [lysosome] + 11 asparagine [lysosome] + 10 aspartate [lysosome] + 5 cysteine [lysosome] + 22 glutamate [lysosome] + 17 glutamine [lysosome] + 21 glycine [lysosome] + 6 histidine [lysosome] + 10 isoleucine [lysosome] + 31 leucine [lysosome] + 19 lysine [lysosome] + 12 methionine [lysosome] + 6 phenylalanine [lysosome] + 142 Pi [lysosome] + 12 proline [lysosome] + 20 serine [lysosome] + 12 threonine [lysosome] + 5 tryptophan [lysosome] + 4 tyrosine [lysosome] + 21 valine [lysosome]. (No13), encoded by CTSB.
- 6.6677e-06 prot_O14773 [extracellular] + pmet_HMR_5285 [lysosome] => 142 ADP [lysosome] + 21 alanine [lysosome] + 20 arginine [lysosome] + 11 asparagine [lysosome] + 10 aspartate [lysosome] + 5 cysteine [lysosome] + 22 glutamate [lysosome] + 17 glutamine [lysosome] + 21 glycine [lysosome] + 6 histidine [lysosome] + 10 isoleucine [lysosome] + 31 leucine [lysosome] + 19 lysine [lysosome] + 12 methionine [lysosome] + 6 phenylalanine [lysosome] + 142 Pi [lysosome] + 12 proline [lysosome] + 20 serine [lysosome] + 12 threonine [lysosome] + 5 tryptophan [lysosome] + 4 tyrosine [lysosome] + 21 valine [lysosome]. (No14), encoded by TPP1.
- 7.6313e-07 prot_P56202 [extracellular] + pmet_HMR_5285 [lysosome] => 142 ADP [lysosome] + 21 alanine [lysosome] + 20 arginine [lysosome] + 11 asparagine [lysosome] + 10 aspartate [lysosome] + 5 cysteine [lysosome] + 22 glutamate [lysosome] + 17 glutamine [lysosome] + 21 glycine [lysosome] + 6 histidine [lysosome] + 10 isoleucine [lysosome] + 31 leucine [lysosome] + 19 lysine [lysosome] + 12 methionine [lysosome] + 6 phenylalanine [lysosome] + 142 Pi [lysosome] + 12 proline [lysosome] + 20 serine [lysosome] + 12 threonine [lysosome] + 5 tryptophan [lysosome] + 4 tyrosine [lysosome] + 21 valine [lysosome]. (No15), encoded by CTSW.
- 9.5785e-05 prot_Q9UBX1 [extracellular] + pmet_HMR_5285 [lysosome] => 142 ADP [lysosome] + 21 alanine [lysosome] + 20 arginine [lysosome] + 11 asparagine [lysosome] + 10 aspartate [lysosome] + 5 cysteine [lysosome] + 22 glutamate [lysosome] + 17 glutamine [lysosome] + 21 glycine [lysosome] + 6 histidine [lysosome] + 10 isoleucine [lysosome] + 31 leucine [lysosome] + 19 lysine [lysosome] + 12 methionine [lysosome] + 6 phenylalanine [lysosome] + 142 Pi [lysosome] + 12 proline [lysosome] + 20 serine [lysosome] + 12 threonine [lysosome] + 5 tryptophan [lysosome] + 4 tyrosine [lysosome] + 21 valine [lysosome]. (No16), encoded by CTSF.
- 7.716e-07 prot_P14091 [extracellular] + pmet_HMR_5285 [lysosome] => 142 ADP [lysosome] + 21 alanine [lysosome] + 20 arginine [lysosome] + 11 asparagine [lysosome] + 10 aspartate [lysosome] + 5 cysteine [lysosome] + 22 glutamate [lysosome] + 17 glutamine [lysosome] + 21 glycine [lysosome] + 6 histidine [lysosome] + 10 isoleucine [lysosome] + 31 leucine [lysosome] + 19 lysine [lysosome] + 12 methionine [lysosome] + 6 phenylalanine [lysosome] + 142 Pi [lysosome] + 12 proline [lysosome] + 20 serine [lysosome] + 12 threonine [lysosome] + 5 tryptophan [lysosome] + 4 tyrosine [lysosome] + 21 valine [lysosome]. (No17), encoded by CTSE.
- 7.6313e-07 prot_P43234 [extracellular] + pmet_HMR_5285 [lysosome] => 142 ADP [lysosome] + 21 alanine [lysosome] + 20 arginine [lysosome] + 11 asparagine [lysosome] + 10 aspartate [lysosome] + 5 cysteine [lysosome] + 22 glutamate [lysosome] + 17 glutamine [lysosome] + 21 glycine [lysosome] + 6 histidine [lysosome] + 10 isoleucine [lysosome] + 31 leucine [lysosome] + 19 lysine [lysosome] + 12 methionine [lysosome] + 6 phenylalanine [lysosome] + 142 Pi [lysosome] + 12 proline [lysosome] + 20 serine [lysosome] + 12 threonine [lysosome] + 5 tryptophan [lysosome] + 4 tyrosine [lysosome] + 21 valine [lysosome]. (No18), encoded by CTSO.
- 96 ATP + GM2A + 96 H2O => pmet_HMR_5286 in the lysosome. (arm), encoded by CTSA or CTSG or LGMN or CTSZ or CTSH or CTSC or CTSD or NAPSA or CTSL or CTSV or CTSK or CTSS or CTSB or TPP1 or CTSW or CTSF or CTSE or CTSO or ENSG00000263238.
- 1.5632e-07 prot_P10619 [extracellular] + pmet_HMR_5286 [lysosome] => 96 ADP [lysosome] + 10 alanine [lysosome] + 4 arginine [lysosome] + 3 asparagine [lysosome] + 9 aspartate [lysosome] + 8 cysteine [lysosome] + 11 glutamate [lysosome] + 4 glutamine [lysosome] + 13 glycine [lysosome] + 3 histidine [lysosome] + 12 isoleucine [lysosome] + 28 leucine [lysosome] + 11 lysine [lysosome] + 4 methionine [lysosome] + 5 phenylalanine [lysosome] + 96 Pi [lysosome] + 19 proline [lysosome] + 20 serine [lysosome] + 10 threonine [lysosome] + 3 tryptophan [lysosome] + 4 tyrosine [lysosome] + 12 valine [lysosome]. (No1), encoded by CTSA.
- 2.7778e-06 prot_P08311 [extracellular] + pmet_HMR_5286 [lysosome] => 96 ADP [lysosome] + 10 alanine [lysosome] + 4 arginine [lysosome] + 3 asparagine [lysosome] + 9 aspartate [lysosome] + 8 cysteine [lysosome] + 11 glutamate [lysosome] + 4 glutamine [lysosome] + 13 glycine [lysosome] + 3 histidine [lysosome] + 12 isoleucine [lysosome] + 28 leucine [lysosome] + 11 lysine [lysosome] + 4 methionine [lysosome] + 5 phenylalanine [lysosome] + 96 Pi [lysosome] + 19 proline [lysosome] + 20 serine [lysosome] + 10 threonine [lysosome] + 3 tryptophan [lysosome] + 4 tyrosine [lysosome] + 12 valine [lysosome]. (No2), encoded by CTSG.
- 6.0386e-06 prot_Q99538 [extracellular] + pmet_HMR_5286 [lysosome] => 96 ADP [lysosome] + 10 alanine [lysosome] + 4 arginine [lysosome] + 3 asparagine [lysosome] + 9 aspartate [lysosome] + 8 cysteine [lysosome] + 11 glutamate [lysosome] + 4 glutamine [lysosome] + 13 glycine [lysosome] + 3 histidine [lysosome] + 12 isoleucine [lysosome] + 28 leucine [lysosome] + 11 lysine [lysosome] + 4 methionine [lysosome] + 5 phenylalanine [lysosome] + 96 Pi [lysosome] + 19 proline [lysosome] + 20 serine [lysosome] + 10 threonine [lysosome] + 3 tryptophan [lysosome] + 4 tyrosine [lysosome] + 12 valine [lysosome]. (No3), encoded by LGMN.
- 4.5687e-05 prot_Q9UBR2 [extracellular] + pmet_HMR_5286 [lysosome] => 96 ADP [lysosome] + 10 alanine [lysosome] + 4 arginine [lysosome] + 3 asparagine [lysosome] + 9 aspartate [lysosome] + 8 cysteine [lysosome] + 11 glutamate [lysosome] + 4 glutamine [lysosome] + 13 glycine [lysosome] + 3 histidine [lysosome] + 12 isoleucine [lysosome] + 28 leucine [lysosome] + 11 lysine [lysosome] + 4 methionine [lysosome] + 5 phenylalanine [lysosome] + 96 Pi [lysosome] + 19 proline [lysosome] + 20 serine [lysosome] + 10 threonine [lysosome] + 3 tryptophan [lysosome] + 4 tyrosine [lysosome] + 12 valine [lysosome]. (No4), encoded by CTSZ.
- 0.00010979 prot_P09668 [extracellular] + pmet_HMR_5286 [lysosome] => 96 ADP [lysosome] + 10 alanine [lysosome] + 4 arginine [lysosome] + 3 asparagine [lysosome] + 9 aspartate [lysosome] + 8 cysteine [lysosome] + 11 glutamate [lysosome] + 4 glutamine [lysosome] + 13 glycine [lysosome] + 3 histidine [lysosome] + 12 isoleucine [lysosome] + 28 leucine [lysosome] + 11 lysine [lysosome] + 4 methionine [lysosome] + 5 phenylalanine [lysosome] + 96 Pi [lysosome] + 19 proline [lysosome] + 20 serine [lysosome] + 10 threonine [lysosome] + 3 tryptophan [lysosome] + 4 tyrosine [lysosome] + 12 valine [lysosome]. (No5), encoded by CTSH.
- 9.4805e-07 prot_P53634 [extracellular] + pmet_HMR_5286 [lysosome] => 96 ADP [lysosome] + 10 alanine [lysosome] + 4 arginine [lysosome] + 3 asparagine [lysosome] + 9 aspartate [lysosome] + 8 cysteine [lysosome] + 11 glutamate [lysosome] + 4 glutamine [lysosome] + 13 glycine [lysosome] + 3 histidine [lysosome] + 12 isoleucine [lysosome] + 28 leucine [lysosome] + 11 lysine [lysosome] + 4 methionine [lysosome] + 5 phenylalanine [lysosome] + 96 Pi [lysosome] + 19 proline [lysosome] + 20 serine [lysosome] + 10 threonine [lysosome] + 3 tryptophan [lysosome] + 4 tyrosine [lysosome] + 12 valine [lysosome]. (No6), encoded by CTSC.
- 8.8464e-06 prot_P07339 [extracellular] + pmet_HMR_5286 [lysosome] => 96 ADP [lysosome] + 10 alanine [lysosome] + 4 arginine [lysosome] + 3 asparagine [lysosome] + 9 aspartate [lysosome] + 8 cysteine [lysosome] + 11 glutamate [lysosome] + 4 glutamine [lysosome] + 13 glycine [lysosome] + 3 histidine [lysosome] + 12 isoleucine [lysosome] + 28 leucine [lysosome] + 11 lysine [lysosome] + 4 methionine [lysosome] + 5 phenylalanine [lysosome] + 96 Pi [lysosome] + 19 proline [lysosome] + 20 serine [lysosome] + 10 threonine [lysosome] + 3 tryptophan [lysosome] + 4 tyrosine [lysosome] + 12 valine [lysosome]. (No7), encoded by CTSD.
- 7.716e-07 prot_O96009 [extracellular] + pmet_HMR_5286 [lysosome] => 96 ADP [lysosome] + 10 alanine [lysosome] + 4 arginine [lysosome] + 3 asparagine [lysosome] + 9 aspartate [lysosome] + 8 cysteine [lysosome] + 11 glutamate [lysosome] + 4 glutamine [lysosome] + 13 glycine [lysosome] + 3 histidine [lysosome] + 12 isoleucine [lysosome] + 28 leucine [lysosome] + 11 lysine [lysosome] + 4 methionine [lysosome] + 5 phenylalanine [lysosome] + 96 Pi [lysosome] + 19 proline [lysosome] + 20 serine [lysosome] + 10 threonine [lysosome] + 3 tryptophan [lysosome] + 4 tyrosine [lysosome] + 12 valine [lysosome]. (No8), encoded by NAPSA.
- 5.5556e-06 prot_P07711 [extracellular] + pmet_HMR_5286 [lysosome] => 96 ADP [lysosome] + 10 alanine [lysosome] + 4 arginine [lysosome] + 3 asparagine [lysosome] + 9 aspartate [lysosome] + 8 cysteine [lysosome] + 11 glutamate [lysosome] + 4 glutamine [lysosome] + 13 glycine [lysosome] + 3 histidine [lysosome] + 12 isoleucine [lysosome] + 28 leucine [lysosome] + 11 lysine [lysosome] + 4 methionine [lysosome] + 5 phenylalanine [lysosome] + 96 Pi [lysosome] + 19 proline [lysosome] + 20 serine [lysosome] + 10 threonine [lysosome] + 3 tryptophan [lysosome] + 4 tyrosine [lysosome] + 12 valine [lysosome]. (No9), encoded by CTSL.
- 1.7806e-06 prot_O60911 [extracellular] + pmet_HMR_5286 [lysosome] => 96 ADP [lysosome] + 10 alanine [lysosome] + 4 arginine [lysosome] + 3 asparagine [lysosome] + 9 aspartate [lysosome] + 8 cysteine [lysosome] + 11 glutamate [lysosome] + 4 glutamine [lysosome] + 13 glycine [lysosome] + 3 histidine [lysosome] + 12 isoleucine [lysosome] + 28 leucine [lysosome] + 11 lysine [lysosome] + 4 methionine [lysosome] + 5 phenylalanine [lysosome] + 96 Pi [lysosome] + 19 proline [lysosome] + 20 serine [lysosome] + 10 threonine [lysosome] + 3 tryptophan [lysosome] + 4 tyrosine [lysosome] + 12 valine [lysosome]. (No10), encoded by CTSV.
- 3.0525e-06 prot_P43235 [extracellular] + pmet_HMR_5286 [lysosome] => 96 ADP [lysosome] + 10 alanine [lysosome] + 4 arginine [lysosome] + 3 asparagine [lysosome] + 9 aspartate [lysosome] + 8 cysteine [lysosome] + 11 glutamate [lysosome] + 4 glutamine [lysosome] + 13 glycine [lysosome] + 3 histidine [lysosome] + 12 isoleucine [lysosome] + 28 leucine [lysosome] + 11 lysine [lysosome] + 4 methionine [lysosome] + 5 phenylalanine [lysosome] + 96 Pi [lysosome] + 19 proline [lysosome] + 20 serine [lysosome] + 10 threonine [lysosome] + 3 tryptophan [lysosome] + 4 tyrosine [lysosome] + 12 valine [lysosome]. (No11), encoded by CTSK.
- 6.3131e-06 prot_P25774 [extracellular] + pmet_HMR_5286 [lysosome] => 96 ADP [lysosome] + 10 alanine [lysosome] + 4 arginine [lysosome] + 3 asparagine [lysosome] + 9 aspartate [lysosome] + 8 cysteine [lysosome] + 11 glutamate [lysosome] + 4 glutamine [lysosome] + 13 glycine [lysosome] + 3 histidine [lysosome] + 12 isoleucine [lysosome] + 28 leucine [lysosome] + 11 lysine [lysosome] + 4 methionine [lysosome] + 5 phenylalanine [lysosome] + 96 Pi [lysosome] + 19 proline [lysosome] + 20 serine [lysosome] + 10 threonine [lysosome] + 3 tryptophan [lysosome] + 4 tyrosine [lysosome] + 12 valine [lysosome]. (No12), encoded by CTSS.
- 7.6313e-07 prot_P07858 [extracellular] + pmet_HMR_5286 [lysosome] => 96 ADP [lysosome] + 10 alanine [lysosome] + 4 arginine [lysosome] + 3 asparagine [lysosome] + 9 aspartate [lysosome] + 8 cysteine [lysosome] + 11 glutamate [lysosome] + 4 glutamine [lysosome] + 13 glycine [lysosome] + 3 histidine [lysosome] + 12 isoleucine [lysosome] + 28 leucine [lysosome] + 11 lysine [lysosome] + 4 methionine [lysosome] + 5 phenylalanine [lysosome] + 96 Pi [lysosome] + 19 proline [lysosome] + 20 serine [lysosome] + 10 threonine [lysosome] + 3 tryptophan [lysosome] + 4 tyrosine [lysosome] + 12 valine [lysosome]. (No13), encoded by CTSB.
- 6.6677e-06 prot_O14773 [extracellular] + pmet_HMR_5286 [lysosome] => 96 ADP [lysosome] + 10 alanine [lysosome] + 4 arginine [lysosome] + 3 asparagine [lysosome] + 9 aspartate [lysosome] + 8 cysteine [lysosome] + 11 glutamate [lysosome] + 4 glutamine [lysosome] + 13 glycine [lysosome] + 3 histidine [lysosome] + 12 isoleucine [lysosome] + 28 leucine [lysosome] + 11 lysine [lysosome] + 4 methionine [lysosome] + 5 phenylalanine [lysosome] + 96 Pi [lysosome] + 19 proline [lysosome] + 20 serine [lysosome] + 10 threonine [lysosome] + 3 tryptophan [lysosome] + 4 tyrosine [lysosome] + 12 valine [lysosome]. (No14), encoded by TPP1.
- 7.6313e-07 prot_P56202 [extracellular] + pmet_HMR_5286 [lysosome] => 96 ADP [lysosome] + 10 alanine [lysosome] + 4 arginine [lysosome] + 3 asparagine [lysosome] + 9 aspartate [lysosome] + 8 cysteine [lysosome] + 11 glutamate [lysosome] + 4 glutamine [lysosome] + 13 glycine [lysosome] + 3 histidine [lysosome] + 12 isoleucine [lysosome] + 28 leucine [lysosome] + 11 lysine [lysosome] + 4 methionine [lysosome] + 5 phenylalanine [lysosome] + 96 Pi [lysosome] + 19 proline [lysosome] + 20 serine [lysosome] + 10 threonine [lysosome] + 3 tryptophan [lysosome] + 4 tyrosine [lysosome] + 12 valine [lysosome]. (No15), encoded by CTSW.
- 9.5785e-05 prot_Q9UBX1 [extracellular] + pmet_HMR_5286 [lysosome] => 96 ADP [lysosome] + 10 alanine [lysosome] + 4 arginine [lysosome] + 3 asparagine [lysosome] + 9 aspartate [lysosome] + 8 cysteine [lysosome] + 11 glutamate [lysosome] + 4 glutamine [lysosome] + 13 glycine [lysosome] + 3 histidine [lysosome] + 12 isoleucine [lysosome] + 28 leucine [lysosome] + 11 lysine [lysosome] + 4 methionine [lysosome] + 5 phenylalanine [lysosome] + 96 Pi [lysosome] + 19 proline [lysosome] + 20 serine [lysosome] + 10 threonine [lysosome] + 3 tryptophan [lysosome] + 4 tyrosine [lysosome] + 12 valine [lysosome]. (No16), encoded by CTSF.
- 7.716e-07 prot_P14091 [extracellular] + pmet_HMR_5286 [lysosome] => 96 ADP [lysosome] + 10 alanine [lysosome] + 4 arginine [lysosome] + 3 asparagine [lysosome] + 9 aspartate [lysosome] + 8 cysteine [lysosome] + 11 glutamate [lysosome] + 4 glutamine [lysosome] + 13 glycine [lysosome] + 3 histidine [lysosome] + 12 isoleucine [lysosome] + 28 leucine [lysosome] + 11 lysine [lysosome] + 4 methionine [lysosome] + 5 phenylalanine [lysosome] + 96 Pi [lysosome] + 19 proline [lysosome] + 20 serine [lysosome] + 10 threonine [lysosome] + 3 tryptophan [lysosome] + 4 tyrosine [lysosome] + 12 valine [lysosome]. (No17), encoded by CTSE.
- 7.6313e-07 prot_P43234 [extracellular] + pmet_HMR_5286 [lysosome] => 96 ADP [lysosome] + 10 alanine [lysosome] + 4 arginine [lysosome] + 3 asparagine [lysosome] + 9 aspartate [lysosome] + 8 cysteine [lysosome] + 11 glutamate [lysosome] + 4 glutamine [lysosome] + 13 glycine [lysosome] + 3 histidine [lysosome] + 12 isoleucine [lysosome] + 28 leucine [lysosome] + 11 lysine [lysosome] + 4 methionine [lysosome] + 5 phenylalanine [lysosome] + 96 Pi [lysosome] + 19 proline [lysosome] + 20 serine [lysosome] + 10 threonine [lysosome] + 3 tryptophan [lysosome] + 4 tyrosine [lysosome] + 12 valine [lysosome]. (No18), encoded by CTSO.
- apocytochrome-C + 162 ATP + 162 H2O => pmet_HMR_5287 in the lysosome. (arm), encoded by CTSA or CTSG or LGMN or CTSZ or CTSH or CTSC or CTSD or NAPSA or CTSL or CTSV or CTSK or CTSS or CTSB or TPP1 or CTSW or CTSF or CTSE or CTSO or ENSG00000263238.
- 1.5632e-07 prot_P10619 [extracellular] + pmet_HMR_5287 [lysosome] => 162 ADP [lysosome] + 38 alanine [lysosome] + 23 arginine [lysosome] + 5 asparagine [lysosome] + 14 aspartate [lysosome] + 6 cysteine [lysosome] + 15 glutamate [lysosome] + 7 glutamine [lysosome] + 28 glycine [lysosome] + 10 histidine [lysosome] + 6 isoleucine [lysosome] + 37 leucine [lysosome] + 14 lysine [lysosome] + 14 methionine [lysosome] + 10 phenylalanine [lysosome] + 162 Pi [lysosome] + 26 proline [lysosome] + 25 serine [lysosome] + 10 threonine [lysosome] + 3 tryptophan [lysosome] + 14 tyrosine [lysosome] + 20 valine [lysosome]. (No1), encoded by CTSA.
- 2.7778e-06 prot_P08311 [extracellular] + pmet_HMR_5287 [lysosome] => 162 ADP [lysosome] + 38 alanine [lysosome] + 23 arginine [lysosome] + 5 asparagine [lysosome] + 14 aspartate [lysosome] + 6 cysteine [lysosome] + 15 glutamate [lysosome] + 7 glutamine [lysosome] + 28 glycine [lysosome] + 10 histidine [lysosome] + 6 isoleucine [lysosome] + 37 leucine [lysosome] + 14 lysine [lysosome] + 14 methionine [lysosome] + 10 phenylalanine [lysosome] + 162 Pi [lysosome] + 26 proline [lysosome] + 25 serine [lysosome] + 10 threonine [lysosome] + 3 tryptophan [lysosome] + 14 tyrosine [lysosome] + 20 valine [lysosome]. (No2), encoded by CTSG.
- 6.0386e-06 prot_Q99538 [extracellular] + pmet_HMR_5287 [lysosome] => 162 ADP [lysosome] + 38 alanine [lysosome] + 23 arginine [lysosome] + 5 asparagine [lysosome] + 14 aspartate [lysosome] + 6 cysteine [lysosome] + 15 glutamate [lysosome] + 7 glutamine [lysosome] + 28 glycine [lysosome] + 10 histidine [lysosome] + 6 isoleucine [lysosome] + 37 leucine [lysosome] + 14 lysine [lysosome] + 14 methionine [lysosome] + 10 phenylalanine [lysosome] + 162 Pi [lysosome] + 26 proline [lysosome] + 25 serine [lysosome] + 10 threonine [lysosome] + 3 tryptophan [lysosome] + 14 tyrosine [lysosome] + 20 valine [lysosome]. (No3), encoded by LGMN.
- 4.5687e-05 prot_Q9UBR2 [extracellular] + pmet_HMR_5287 [lysosome] => 162 ADP [lysosome] + 38 alanine [lysosome] + 23 arginine [lysosome] + 5 asparagine [lysosome] + 14 aspartate [lysosome] + 6 cysteine [lysosome] + 15 glutamate [lysosome] + 7 glutamine [lysosome] + 28 glycine [lysosome] + 10 histidine [lysosome] + 6 isoleucine [lysosome] + 37 leucine [lysosome] + 14 lysine [lysosome] + 14 methionine [lysosome] + 10 phenylalanine [lysosome] + 162 Pi [lysosome] + 26 proline [lysosome] + 25 serine [lysosome] + 10 threonine [lysosome] + 3 tryptophan [lysosome] + 14 tyrosine [lysosome] + 20 valine [lysosome]. (No4), encoded by CTSZ.
- 0.00010979 prot_P09668 [extracellular] + pmet_HMR_5287 [lysosome] => 162 ADP [lysosome] + 38 alanine [lysosome] + 23 arginine [lysosome] + 5 asparagine [lysosome] + 14 aspartate [lysosome] + 6 cysteine [lysosome] + 15 glutamate [lysosome] + 7 glutamine [lysosome] + 28 glycine [lysosome] + 10 histidine [lysosome] + 6 isoleucine [lysosome] + 37 leucine [lysosome] + 14 lysine [lysosome] + 14 methionine [lysosome] + 10 phenylalanine [lysosome] + 162 Pi [lysosome] + 26 proline [lysosome] + 25 serine [lysosome] + 10 threonine [lysosome] + 3 tryptophan [lysosome] + 14 tyrosine [lysosome] + 20 valine [lysosome]. (No5), encoded by CTSH.
- 9.4805e-07 prot_P53634 [extracellular] + pmet_HMR_5287 [lysosome] => 162 ADP [lysosome] + 38 alanine [lysosome] + 23 arginine [lysosome] + 5 asparagine [lysosome] + 14 aspartate [lysosome] + 6 cysteine [lysosome] + 15 glutamate [lysosome] + 7 glutamine [lysosome] + 28 glycine [lysosome] + 10 histidine [lysosome] + 6 isoleucine [lysosome] + 37 leucine [lysosome] + 14 lysine [lysosome] + 14 methionine [lysosome] + 10 phenylalanine [lysosome] + 162 Pi [lysosome] + 26 proline [lysosome] + 25 serine [lysosome] + 10 threonine [lysosome] + 3 tryptophan [lysosome] + 14 tyrosine [lysosome] + 20 valine [lysosome]. (No6), encoded by CTSC.
- 8.8464e-06 prot_P07339 [extracellular] + pmet_HMR_5287 [lysosome] => 162 ADP [lysosome] + 38 alanine [lysosome] + 23 arginine [lysosome] + 5 asparagine [lysosome] + 14 aspartate [lysosome] + 6 cysteine [lysosome] + 15 glutamate [lysosome] + 7 glutamine [lysosome] + 28 glycine [lysosome] + 10 histidine [lysosome] + 6 isoleucine [lysosome] + 37 leucine [lysosome] + 14 lysine [lysosome] + 14 methionine [lysosome] + 10 phenylalanine [lysosome] + 162 Pi [lysosome] + 26 proline [lysosome] + 25 serine [lysosome] + 10 threonine [lysosome] + 3 tryptophan [lysosome] + 14 tyrosine [lysosome] + 20 valine [lysosome]. (No7), encoded by CTSD.
- 7.716e-07 prot_O96009 [extracellular] + pmet_HMR_5287 [lysosome] => 162 ADP [lysosome] + 38 alanine [lysosome] + 23 arginine [lysosome] + 5 asparagine [lysosome] + 14 aspartate [lysosome] + 6 cysteine [lysosome] + 15 glutamate [lysosome] + 7 glutamine [lysosome] + 28 glycine [lysosome] + 10 histidine [lysosome] + 6 isoleucine [lysosome] + 37 leucine [lysosome] + 14 lysine [lysosome] + 14 methionine [lysosome] + 10 phenylalanine [lysosome] + 162 Pi [lysosome] + 26 proline [lysosome] + 25 serine [lysosome] + 10 threonine [lysosome] + 3 tryptophan [lysosome] + 14 tyrosine [lysosome] + 20 valine [lysosome]. (No8), encoded by NAPSA.
- 5.5556e-06 prot_P07711 [extracellular] + pmet_HMR_5287 [lysosome] => 162 ADP [lysosome] + 38 alanine [lysosome] + 23 arginine [lysosome] + 5 asparagine [lysosome] + 14 aspartate [lysosome] + 6 cysteine [lysosome] + 15 glutamate [lysosome] + 7 glutamine [lysosome] + 28 glycine [lysosome] + 10 histidine [lysosome] + 6 isoleucine [lysosome] + 37 leucine [lysosome] + 14 lysine [lysosome] + 14 methionine [lysosome] + 10 phenylalanine [lysosome] + 162 Pi [lysosome] + 26 proline [lysosome] + 25 serine [lysosome] + 10 threonine [lysosome] + 3 tryptophan [lysosome] + 14 tyrosine [lysosome] + 20 valine [lysosome]. (No9), encoded by CTSL.